One subsystem of AGORA2 Roseburia hominis A2 183, a genome-scale metabolic model of Roseburia hominis A2 183, version 2.01: 172 reactions and 3 genes.

1. 1-hydroxy S-ibuprofen beta-glucuronidase
   1-hydroxy S-ibuprofen-glucuronide + H2O => 1-hydroxy S-ibuprofen + D-glucuronate + H+  (cytosol)
   Genes: 585394.18.824_56.peg

2. 1-OH-midazolam-glucuronide beta-glucuronidase
   1-OH-midazolam-glucuronide + H2O => 1-OH-midazolam + D-glucuronate  (cytosol)
   Genes: 585394.18.824_56.peg

3. 2-hydroxy-atorvastatin-acyl-glucuronide beta-glucuronidase
   2-hydroxy-atorvastatin-acyl-glucuronide + H2O => 2-hydroxy-atorvastatin-acid / ortho-hydroxy-atorvastatin acid + D-glucuronate + H+  (cytosol)
   Genes: 585394.18.824_56.peg

4. 2-hydroxy-atorvastatin-lactone-glucuronide beta-glucuronidase
   2-hydroxy-atorvastatin-lactone-glucuronide + H2O => 2-hydroxy-atorvastatin-lactone / ortho-hydroxy-atorvastatin lactone + D-glucuronate  (cytosol)
   Genes: 585394.18.824_56.peg

5. 2-hydroxy-S-ibuprofen beta-glucuronidase
   2-hydroxy S-ibuprofen-glucuronide + H2O => 2-hydroxy-S-ibuprofen + D-glucuronate + H+  (cytosol)
   Genes: 585394.18.824_56.peg

6. 2-Hydroxy Carbamazepine Glucuronide beta-glucuronidase
   2-Hydroxy Carbamazepine Glucuronide + H2O => 2-Hydroxycarbamazepine + D-glucuronate  (cytosol)
   Genes: 585394.18.824_56.peg

7. 2-Hydroxymetronidazole Glucuronide beta-glucuronidase
   2-Hydroxymetronidazole Glucuronide + H2O => 2-Hydroxymetronidazole + D-glucuronate  (cytosol)
   Genes: 585394.18.824_56.peg

8. 3-hydroxy S-ibuprofen beta-glucuronidase
   3-hydroxy S-ibuprofen-glucuronide + H2O => 3-hydroxy S-ibuprofen + D-glucuronate + H+  (cytosol)
   Genes: 585394.18.824_56.peg

9. 3-Hydroxy Carbamazepine Glucuronide beta-glucuronidase
   3-Hydroxy Carbamazepine Glucuronide + H2O => 3-Hydroxycarbamazepine + D-glucuronate  (cytosol)
   Genes: 585394.18.824_56.peg

10. 3-Hydroxydesloratadine Glucuronide beta-glucuronidase
   3-Hydroxydesloratadine Glucuronide + H2O => 3-Hydroxydesloratadine + D-glucuronate  (cytosol)
   Genes: 585394.18.824_56.peg

11. 3-Hydroxy N-Desethylamiodarone Glucuronide (3-Hydroxy_MDEA_Glc) (M15) beta-glucuronidase
   3-Hydroxy N-Desethylamiodarone Glucuronide (3-Hydroxy_MDEA_Glc) (M15) + H2O => 3-Hydroxy N-Desethylamiodarone (3-Hydroxy_MDEA) (M8) + D-glucuronate  (cytosol)
   Genes: 585394.18.824_56.peg

12. 3-Hydroxymorphinan O-Glucuronide beta-glucuronidase
   3-Hydroxymorphinan O-Glucuronide + H2O => 3-Hydroxymorphinan + D-glucuronate  (cytosol)
   Genes: 585394.18.824_56.peg

13. 4-Dehydroxytempol 1-O-Glucuronide beta-glucuronidase
   4-Dehydroxytempol 1-O-Glucuronide + H2O => 4-Dehydroxytempol + D-glucuronate + H+  (cytosol)
   Genes: 585394.18.824_56.peg

14. 4-OH-midazolam-glucuronide beta-glucuronidase
   4-OH-midazolam-glucuronide + H2O => 4-OH-midazolam + D-glucuronate  (cytosol)
   Genes: 585394.18.824_56.peg

15. 4-Hydroxydiclofenac Glucuronide beta-glucuronidase
   4-Hydroxydiclofenac Glucuronide + H2O => 4-Hydroxydiclofenac + D-glucuronate + H+  (cytosol)
   Genes: 585394.18.824_56.peg

16. 4-Hydroxybenzyl Ketoprofen Glucuronide beta-glucuronidase
   4-Hydroxybenzyl Ketoprofen Glucuronide + H2O => 4-Hydroxybenzyl Ketoprofen + D-glucuronate + H+  (cytosol)
   Genes: 585394.18.824_56.peg

17. 4-Hydroxy Levamisole Glucuronide beta-glucuronidase
   4-Hydroxy Levamisole Glucuronide + H2O => 4-Hydroxy Levamisole (M1) + D-glucuronate  (cytosol)
   Genes: 585394.18.824_56.peg

18. 4-Hydroxymethamphetamine Glucuronide beta-glucuronidase
   4-Hydroxymethamphetamine Glucuronide + H2O => 4-Hydroxymethamphetamine + D-glucuronate + H+  (cytosol)
   Genes: 585394.18.824_56.peg

19. 4-Hydroxypropranolol Glucuronide beta-glucuronidase
   4-Hydroxypropranolol Glucuronide + H2O => 4-Hydroxypropanolol + D-glucuronate  (cytosol)
   Genes: 585394.18.824_56.peg

20. 4-Hydroxy Triazolam Glucuronide beta-glucuronidase
   4-Hydroxy Triazolam Glucuronide + H2O => 4-Hydroxytriazolam + D-glucuronate  (cytosol)
   Genes: 585394.18.824_56.peg

21. 4-Hydroxyvoriconazole Glucuronide beta-glucuronidase
   4-Hydroxyvoriconazole Glucuronide + H2O => 4-Hydroxyvoriconazole + D-glucuronate + H+  (cytosol)
   Genes: 585394.18.824_56.peg

22. 5-hydroxy-fluvastatin-glucuronide beta-glucuronidase
   5-hydroxy-fluvastatin-glucuronide + H2O => 5-hydroxy-fluvastatin + D-glucuronate  (cytosol)
   Genes: 585394.18.824_56.peg

23. 5-Hydroxy-Sulfapyridine-O-Glucuronide beta-glucuronidase
   5-Hydroxy-Sulfapyridine-O-Glucuronide + H2O => 5-Hydroxy-Sulfapyridine + D-glucuronate + H+  (cytosol)
   Genes: 585394.18.824_56.peg

24. 6-beta-OH-gliclazide-glucuronide beta-glucuronidase
   6-beta-OH-gliclazide-glucuronide + H2O => 6-beta-OH-gliclazide + D-glucuronate  (cytosol)
   Genes: 585394.18.824_56.peg

25. 6-hydroxy-fluvastatin-glucuronide beta-glucuronidase
   6-hydroxy-fluvastatin-glucuronide + H2O => 6-hydroxy-fluvastatin + D-glucuronate  (cytosol)
   Genes: 585394.18.824_56.peg

26. 7-beta-OH-gliclazide beta-glucuronidase
   7-beta-OH-gliclazide-glucuronide + H2O => 7-beta-OH-gliclazide + D-glucuronate  (cytosol)
   Genes: 585394.18.824_56.peg

27. 7-hydroxy-Efavirenz Glucuronide beta-glucuronidase
   7-hydroxy-Efavirenz Glucuronide + H2O => 7-hydroxy-Efavirenz + D-glucuronate + H+  (cytosol)
   Genes: 585394.18.824_56.peg

28. 8 14-Dihydroxyefavirenz Glucuronide beta-glucuronidase
   8,14-Dihydroxyefavirenz Glucuronide + H2O => 8,14-Dihydroxyefavirenz + D-glucuronate + H+  (cytosol)
   Genes: 585394.18.824_56.peg

29. 8-hydroxy-Efavirenz Glucuronide beta-glucuronidase
   8-hydroxy-Efavirenz Glucuronide + H2O => 8-hydroxy-Efavirenz + D-glucuronate + H+  (cytosol)
   Genes: 585394.18.824_56.peg

30. Acetaminophen glucuronide beta-glucuronidase
   Acetaminophen glucuronide + H2O => acetaminophen/ paracetamol + D-glucuronate  (cytosol)
   Genes: 585394.18.824_56.peg

31. Acetaminophen Glucuronide beta-glucuronidase
   Acetaminophen Glucuronide + H2O => acetaminophen/ paracetamol + D-glucuronate  (cytosol)
   Genes: 585394.18.824_56.peg

32. Acetyl 4-Aminobenzoylglycine Glucuronide beta-glucuronidase
   Acetyl 4-Aminobenzoylglycine Glucuronide + H2O => Acetyl 4-Aminobenzoylglycine + D-glucuronate  (cytosol)
   Genes: 585394.18.824_56.peg

33. 4-Hydroxyalprazolam Glucuronide beta-glucuronidase
   4-Hydroxyalprazolam Glucuronide + H2O => 4-Hydroxyalprazolam + D-glucuronate  (cytosol)
   Genes: 585394.18.824_56.peg

34. Alpha-Hydroxyalprazolam Glucuronide beta-glucuronidase
   Alpha-Hydroxyalprazolam Glucuronide + H2O => Alpha-Hydroxyalprazolam + D-glucuronate  (cytosol)
   Genes: 585394.18.824_56.peg

35. Desmethylalfentanil Glucuronide (AM14 Glucuronide) beta-glucuronidase
   Desmethylalfentanil Glucuronide (AM14 Glucuronide) + H2O => Desmethylalfentanil (AM14) + D-glucuronate + H+  (cytosol)
   Genes: 585394.18.824_56.peg

36. AM1c-glucuronide (cyclosporine) beta-glucuronidase
   AM1c-glucuronide (cyclosporine) + H2O => AM1c (cyclosporine) + D-glucuronate  (cytosol)
   Genes: 585394.18.824_56.peg

37. N-(4-Hydroxyphenyl)Propanamide Glucuronide (AM5 Glucuronide) beta-glucuronidase
   N-(4-Hydroxyphenyl)Propanamide Glucuronide (AM5 Glucuronide) + H2O => N-(4-Hydroxyphenyl)Propanamide (AM5) + D-glucuronate + H+  (cytosol)
   Genes: 585394.18.824_56.peg

38. Desmethylnoralfentanil Glucuronide (AM6 Glucuronide) beta-glucuronidase
   Desmethylnoralfentanil Glucuronide (AM6 Glucuronide) + H2O => Desmethylnoralfentanil (AM6) + D-glucuronate + H+  (cytosol)
   Genes: 585394.18.824_56.peg

39. Carboxylamiodarone Glucuronide (M19) beta-glucuronidase
   Carboxylamiodarone Glucuronide (M19) + H2O => Carboxylamiodarone (M12) + D-glucuronate + H+  (cytosol)
   Genes: 585394.18.824_56.peg

40. Amiodarone Glucuronide (M16) beta-glucuronidase
   Amiodarone Glucuronide (M16) + H2O => Amiodarone + D-glucuronate + H+  (cytosol)
   Genes: 585394.18.824_56.peg

41. Amantadine M6 Glucuronide beta-glucuronidase
   Amantadine M6 Glucuronide + H2O => Oxidation Product Of M3 M6 + D-glucuronate  (cytosol)
   Genes: 585394.18.824_56.peg

42. 4-Aminobenzoylglycine Glucuronide beta-glucuronidase
   4-Aminobenzoylglycine Glucuronide + H2O => 4-Aminobenzoylglycine + D-glucuronate  (cytosol)
   Genes: 585394.18.824_56.peg

43. atorvastatin-acyl-glucuronide / G2 beta-glucuronidase
   atorvastatin-acyl-glucuronide / G2 => atorvastatin-lactone + D-glucuronate  (cytosol)
   Genes: 585394.18.824_56.peg

44. atorvastatin-ether-glucuronide -G1 beta-glucuronidase
   atorvastatin-ether-glucuronide -G1 + 2 H2O => atorvastatin-acid + 2 D-glucuronate  (cytosol)
   Genes: 585394.18.824_56.peg

45. atorvastatin-lactone-ether-glucuronide / G3 beta-glucuronidase
   atorvastatin-lactone-ether-glucuronide / G3 + H2O => atorvastatin-lactone + D-glucuronate  (cytosol)
   Genes: 585394.18.824_56.peg

46. Bis-(P-Hydroxy-Phenyl)-Pyridyl-2-Methane Glucuronide beta-glucuronidase
   Bis-(P-Hydroxy-Phenyl)-Pyridyl-2-Methane Glucuronide + H2O => (Bis-(P-Hydroxyphenyl)-Pyridyl-2-Methane + D-glucuronate + H+  (cytosol)
   Genes: 585394.18.824_56.peg

47. BILR M10 beta-glucuronidase
   BILR M10 + H2O => BILR 355 + D-glucuronate + H+  (cytosol)
   Genes: 585394.18.824_56.peg

48. BILR M12 beta-glucuronidase
   BILR M12 + H2O => BILR M7 + D-glucuronate + H+  (cytosol)
   Genes: 585394.18.824_56.peg

49. BILR M15 beta-glucuronidase
   BILR M15 + H2O => BILR M14 + D-glucuronate + H+  (cytosol)
   Genes: 585394.18.824_56.peg

50. BILR M16 beta-glucuronidase
   BILR M16 + H2O => BILR 355 + D-glucuronate + H+  (cytosol)
   Genes: 585394.18.824_56.peg

51. Bosentan Glucuronide beta-glucuronidase
   Bosentan Glucuronide + H2O => Bosentan + D-glucuronate + H+  (cytosol)
   Genes: 585394.18.824_56.peg

52. Benzoic Acid Glucuronide beta-glucuronidase
   Benzoic Acid Glucuronide + H2O => benzoate + D-glucuronate + H+  (cytosol)
   Genes: 585394.18.824_56.peg

53. S-carboxy ibuprofen beta-glucuronidase
   S-carboxy ibuprofen glucuronide + H2O => S-carboxy ibuprofen + D-glucuronate + H+  (cytosol)
   Genes: 585394.18.824_56.peg

54. Carbamazepine Glucuronide beta-glucuronidase
   Carbamazepine Glucuronide + H2O => Carbamazepine + D-glucuronate  (cytosol)
   Genes: 585394.18.824_56.peg

55. CD6168 Glucuronide beta-glucuronidase
   CD6168 Glucuronide + H2O => CD6168 + D-glucuronate + 2 H+  (cytosol)
   Genes: 585394.18.824_56.peg

56. Chloramphenicol 3-Glucuronide beta-glucuronidase
   Chloramphenicol 3-Glucuronide + H2O => Chloramphenicol + D-glucuronate  (cytosol)
   Genes: 585394.18.824_56.peg

57. Carboxycelecoxib Glucuronide beta-glucuronidase
   Carboxycelecoxib Glucuronide + H2O => Carboxycelecoxib + D-glucuronate + H+  (cytosol)
   Genes: 585394.18.824_56.peg

58. Celecoxib Glucuronide beta-glucuronidase
   Celecoxib Glucuronide + H2O => Celecoxib + D-glucuronate  (cytosol)
   Genes: 585394.18.824_56.peg

59. Clopidogrel Acyl-Beta-D-Glucuronide beta-glucuronidase
   Clopidogrel Acyl-Beta-D-Glucuronide + H2O => Clopidogrel Carboxylic Acid + D-glucuronate  (cytosol)
   Genes: 585394.18.824_56.peg

60. cerivastatin-M1-glucuronide beta-glucuronidase
   cerivastatin-M1-glucuronide + H2O => cerivastatin-M1 + D-glucuronate  (cytosol)
   Genes: 585394.18.824_56.peg

61. cerivastatin-M23-glucuronide beta-glucuronidase
   cerivastatin-M23-glucuronide + H2O => cerivastatin-M23 + D-glucuronate  (cytosol)
   Genes: 585394.18.824_56.peg

62. Deaminated Amiodarone Glucuronide (M14) beta-glucuronidase
   Deaminated Amiodarone Glucuronide (M14) + H2O => Deaminated Amiodarone (M5) + D-glucuronate  (cytosol)
   Genes: 585394.18.824_56.peg

63. Diclofenac Acyl Glucuronide beta-glucuronidase
   Diclofenac Acyl Glucuronide + H2O => Diclofenac + D-glucuronate + H+  (cytosol)
   Genes: 585394.18.824_56.peg

64. Di-N-Desethylamiodarone Glucuronide Conjugate (DDEA_Glc) beta-glucuronidase
   Di-N-Desethylamiodarone Glucuronide Conjugate (DDEA_Glc) + H2O => Di-N-Desethylamiodarone (DDEA) + D-glucuronate  (cytosol)
   Genes: 585394.18.824_56.peg

65. Desmethylastemozole Glucuronide beta-glucuronidase
   Desmethylastemozole Glucuronide + H2O => Desmethylastemizole + D-glucuronate  (cytosol)
   Genes: 585394.18.824_56.peg

66. Cytidine Deaminase (Gemcitabine)
   Gemcitabine + H2O + H+ => 2,2-Difluorodeoxyuridine + Ammonium  (cytosol)
   Genes: 585394.18.1608.peg

67. Digoxin 16-Glucuronide beta-glucuronidase
   Digoxin 16-Glucuronide + H2O => Digoxin + D-glucuronate + H+  (cytosol)
   Genes: 585394.18.824_56.peg

68. Deleobuvir Glucuronide beta-glucuronidase
   Deleobuvir Glucuronide + H2O => Deleobuvir + D-glucuronate + 2 H+  (cytosol)
   Genes: 585394.18.824_56.peg

69. Donepezil Metabolite M11 beta-glucuronidase
   Donepezil Metabolite M11 + H2O => 6-O-Desmethyldonepezil + D-glucuronate  (cytosol)
   Genes: 585394.18.824_56.peg

70. Donepezil Metabolite M12 beta-glucuronidase
   Donepezil Metabolite M12 + H2O => 5-O-Desmethyl Donepezil + D-glucuronate  (cytosol)
   Genes: 585394.18.824_56.peg

71. Donepezil Metabolite M13 beta-glucuronidase
   Donepezil Metabolite M13 + H2O => Donepezil Metabolite M9 + D-glucuronate  (cytosol)
   Genes: 585394.18.824_56.peg

72. Donepezil Metabolite M14 beta-glucuronidase
   Donepezil Metabolite M14 + H2O => Donepezil Metabolite M9 + D-glucuronate  (cytosol)
   Genes: 585394.18.824_56.peg

73. Etravarine Dihydroxylated Glucuronide beta-glucuronidase
   Etravarine Dihydroxylated Glucuronide + H2O => Etravarine Dihydroxylated (M4, M5, M6) + D-glucuronate + H+  (cytosol)
   Genes: 585394.18.824_56.peg

74. Dihydroxyvoriconazole Glucuronide beta-glucuronidase
   Dihydroxyvoriconazole Glucuronide + H2O => Dihydroxyvoriconazole + D-glucuronate + H+  (cytosol)
   Genes: 585394.18.824_56.peg

75. Dextrorphan O-Glucuronide beta-glucuronidase
   Dextrorphan O-Glucuronide + H2O => Dextrorphan + D-glucuronate + H+  (cytosol)
   Genes: 585394.18.824_56.peg

76. Efavirenz Glucuronide beta-glucuronidase
   Efavirenz Glucuronide + H2O => Efavirenz + D-glucuronate + H+  (cytosol)
   Genes: 585394.18.824_56.peg

77. Eltrombopag Glucuronide (M2) beta-glucuronidase
   Eltrombopag Glucuronide (M2) + H2O => Eltrombopag + D-glucuronate + H+  (cytosol)
   Genes: 585394.18.824_56.peg

78. Eltrombopag M4 (Glucuronide Conjugate) beta-glucuronidase
   Eltrombopag M4 (Glucuronide Conjugate) + H2O => D-glucuronate + H+ + Sb_Y (Intermediate Of M4)  (cytosol)
   Genes: 585394.18.824_56.peg

79. Estradiol-17-glucuronide beta-glucuronidase
   17beta-estradiol 3-glucosiduronic acid + H2O => Estradiol c + D-glucuronate + H+  (cytosol)
   Genes: 585394.18.824_56.peg

80. Estriol-16-glucuronide beta-glucuronidase
   16-Glucuronide-estriol + H2O => Estriol c + D-glucuronate + H+  (cytosol)
   Genes: 585394.18.824_56.peg

81. Estrone-3-glucuronide beta-glucuronidase
   estrone 3-glucosiduronic acid + H2O => Estrone cytosol + D-glucuronate + H+  (cytosol)
   Genes: 585394.18.824_56.peg

82. Ezetimibe Glucuronide beta-glucuronidase
   Ezetimibe Glucuronide + H2O => Ezetimibe + D-glucuronate  (cytosol)
   Genes: 585394.18.824_56.peg

83. fluvstatin-glucuronide beta-glucuronidase
   fluvstatin-glucuronide + H2O => fluvastatin + D-glucuronate  (cytosol)
   Genes: 585394.18.824_56.peg

84. des-isopropyl-dihydro-fluvastatin-tetranor-glucuronide beta-glucuronidase
   des-isopropyl-dihydro-fluvastatin-tetranor-glucuronide + H2O => des-isopropyl-dihydro-fluvastatin-tetranor + D-glucuronate  (cytosol)
   Genes: 585394.18.824_56.peg

85. B-Galactosidase (Lactulose), Extracellular
   H2O + Lactulose => D-Fructose + D-Galactose  (extracellular space)
   Genes: 585394.18.1293_8.peg

86. Galantamine Glucuronide beta-glucuronidase
   Galantamine Glucuronide + H2O => D-glucuronate + Galantamine  (cytosol)
   Genes: 585394.18.824_56.peg

87. Gemfibrozil 1-O-Beta-Glucuronide beta-glucuronidase
   Gemfibrozil 1-O-Beta-Glucuronide + H2O => D-glucuronate + Gemfibrozil + H+  (cytosol)
   Genes: 585394.18.824_56.peg

88. M3 Glucuronide beta-glucuronidase
   M3 Glucuronide + H2O => D-glucuronate + Gemfibrozil M3 (Benzoic Acid Metabolite) + H+  (cytosol)
   Genes: 585394.18.824_56.peg

89. M2 Glucuronide beta-glucuronidase
   M2 Glucuronide + H2O => D-glucuronate + Gemfibrozil M2 (Benzyl Alcohol Metabolite) + H+  (cytosol)
   Genes: 585394.18.824_56.peg

90. M1 Glucuronide beta-glucuronidase
   M1 Glucuronide + H2O => D-glucuronate + Gemfibrozil M1 (4-Ring Hydroxylated Metabolite) + H+  (cytosol)
   Genes: 585394.18.824_56.peg

91. glucuronide-thiomethyl-acetaminophen conjugate beta-glucuronidase
   glucuronide-thiomethyl-acetaminophen conjugate + H2O => D-glucuronate + thiomethyl-conjugate-acetaminophen  (cytosol)
   Genes: 585394.18.824_56.peg

92. Hesperetin 3 7-Diglucuronide beta-glucuronidase
   H2O + Hesperetin 3,7-Diglucuronide => D-glucuronate + Hesperetin 7-O-Glucuronide (Aglycone Of Hesperidin)  (cytosol)
   Genes: 585394.18.824_56.peg

93. Hesperetin 7-O-Glucuronide (Aglycone Of Hesperidin) beta-glucuronidase
   H2O + Hesperetin 7-O-Glucuronide (Aglycone Of Hesperidin) => D-glucuronate + Hesperetin  (cytosol)
   Genes: 585394.18.824_56.peg

94. Hesperetin 3 7-Diglucuronide beta-glucuronidase
   H2O + Hesperetin 3,7-Diglucuronide => D-glucuronate + Hesperetin 3-O-Glucuronide (Aglycone Of Hesperidin)  (cytosol)
   Genes: 585394.18.824_56.peg

95. Hesperetin 3-O-Glucuronide (Aglycone Of Hesperidin) beta-glucuronidase
   H2O + Hesperetin 3-O-Glucuronide (Aglycone Of Hesperidin) => D-glucuronate + Hesperetin  (cytosol)
   Genes: 585394.18.824_56.peg

96. Hesperetin 3-O-Glucuronide 7-Sulfate beta-glucuronidase
   H2O + Hesperetin 3-O-Glucuronide 7-Sulfate => D-glucuronate + H+ + Hesperetin 7-O-Sulfate  (cytosol)
   Genes: 585394.18.824_56.peg

97. Hesperetin 7-O-Glucuronide 3-Sulfate beta-glucuronidase
   H2O + Hesperetin 7-O-Glucuronide 3-Sulfate => D-glucuronate + H+ + Hesperetin 3-O-Sulfate  (cytosol)
   Genes: 585394.18.824_56.peg

98. ibuprofen acyl glucuronide beta-glucuronidase
   H2O + ibuprofen acyl glucuronide => D-glucuronate + H+ + ibuprofen-S  (cytosol)
   Genes: 585394.18.824_56.peg

99. Indomethacin Glucuronide beta-glucuronidase
   H2O + Indomethacin Glucuronide => D-glucuronate + H+ + Indomethacin  (cytosol)
   Genes: 585394.18.824_56.peg

100. Indanyl Glucuronide M1 beta-glucuronidase
   H2O + Indanyl Glucuronide M1 => D-glucuronate + H+ + Indinavir  (cytosol)
   Genes: 585394.18.824_56.peg

101. Isosorbide 5-Mononitrate 2-Beta-D-Glucuronide beta-glucuronidase
   H2O + Isosorbide 5-Mononitrate 2-Beta-D-Glucuronide => D-glucuronate + Isosorbide 5-Mononitrate  (cytosol)
   Genes: 585394.18.824_56.peg

102. Ketoprofen Glucuronide beta-glucuronidase
   H2O + Ketoprofen Glucuronide => D-glucuronate + H+ + Ketoprofen (2-(3-Benzoylphenyl)Propionic Acid)  (cytosol)
   Genes: 585394.18.824_56.peg

103. Losartan-N1-glucuronide beta-glucuronidase
   H2O + Losartan-N1-glucuronide => D-glucuronate + H+ + Losartan  (cytosol)
   Genes: 585394.18.824_56.peg

104. Losartan-M4 (glucuronide derivative) beta-glucuronidase
   H2O + Losartan-M4 (glucuronide derivative) => D-glucuronate + H+ + Losartan-E3174/ losartan-M6  (cytosol)
   Genes: 585394.18.824_56.peg

105. Losartan-N2-glucuronide / Losartan-M7 beta-glucuronidase
   H2O + Losartan-N2-glucuronide / Losartan-M7 => D-glucuronate + H+ + Losartan  (cytosol)
   Genes: 585394.18.824_56.peg

106. Midazolam-glucuronide beta-glucuronidase
   H2O + Midazolam-Glucuronide => D-glucuronate + H+ + Midazolam  (cytosol)
   Genes: 585394.18.824_56.peg

107. Midazolam Glucuronide beta-glucuronidase
   H2O + Midazolam Glucuronide => D-glucuronate + Midazolam  (cytosol)
   Genes: 585394.18.824_56.peg

108. Misonidazole Glucuronide beta-glucuronidase
   H2O + Misonidazole Glucuronide => D-glucuronate + Misonidazole  (cytosol)
   Genes: 585394.18.824_56.peg

109. Morphine 3-Glucuronide beta-glucuronidase
   H2O + Morphine 3-Glucuronide => D-glucuronate + H+ + Morphine  (cytosol)
   Genes: 585394.18.824_56.peg

110. Morphine 6-Glucuronide beta-glucuronidase
   H2O + Morphine 6-Glucuronide => D-glucuronate + H+ + Morphine  (cytosol)
   Genes: 585394.18.824_56.peg

111. Metronidazole Beta-D-Glucuronide beta-glucuronidase
   H2O + Metronidazole Beta-D-Glucuronide => D-glucuronate + Metronidazole  (cytosol)
   Genes: 585394.18.824_56.peg

112. Nisoldipine (M5) Glucuronide beta-glucuronidase
   H2O + Nisoldipine (M5) Glucuronide => D-glucuronate + H+ + Nisoldipine (M5)  (cytosol)
   Genes: 585394.18.824_56.peg

113. Norverapamil Glucuronide beta-glucuronidase
   H2O + H+ + Norverapamil Glucuronide => D-glucuronate + Norverapamil  (cytosol)
   Genes: 585394.18.824_56.peg

114. N-Hydroxylated Phenacetin Glucuronide beta-glucuronidase
   N-Hydroxylated Phenacetin Glucuronide + H2O => N-Hydroxylated Phenacetin + D-glucuronate  (cytosol)
   Genes: 585394.18.824_56.peg

115. O-Desmethylepigalantamine Glucuronide beta-glucuronidase
   H2O + O-Desmethylepigalantamine Glucuronide => D-glucuronate + O-Desmethylepigalantamine  (cytosol)
   Genes: 585394.18.824_56.peg

116. O-Desmethylgalantamine Glucuronide beta-glucuronidase
   H2O + O-Desmethylgalantamine Glucuronide => D-glucuronate + O-Desmethylgalantamine  (cytosol)
   Genes: 585394.18.824_56.peg

117. Etravarine Monohydroxylated Glucuronide (M7) beta-glucuronidase
   H2O + Etravarine Monohydroxylated Glucuronide (M7) => D-glucuronate + H+ + Etravarine Monohydroxylated (M1, M2, M3)  (cytosol)
   Genes: 585394.18.824_56.peg

118. Phenobarbital O-Glucuronide beta-glucuronidase
   H2O + Phenobarbital O-Glucuronide => D-glucuronate + P-Hydroxyphenobarbital  (cytosol)
   Genes: 585394.18.824_56.peg

119. 3-(3-Hydroxyphenyl)Propionate Glucuronide beta-glucuronidase
   H2O + 3-(3-Hydroxyphenyl)Propionate Glucuronide => D-glucuronate + p-hydroxyphenylpropionic acid  (cytosol)
   Genes: 585394.18.824_56.peg

120. Phenacetin Glucuronide beta-glucuronidase
   H2O + Phenacetin Glucuronide => N-Hydroxylated Phenacetin + D-glucuronate  (cytosol)
   Genes: 585394.18.824_56.peg

121. Probenecid Acyl Beta-D-Glucuronide beta-glucuronidase
   H2O + Probenecid Acyl Beta-D-Glucuronide => D-glucuronate + H+ + Probenecid  (cytosol)
   Genes: 585394.18.824_56.peg

122. Prontosil Glucuronide beta-glucuronidase
   H2O + Prontosil Glucuronide => D-glucuronate + Prontosil  (cytosol)
   Genes: 585394.18.824_56.peg

123. Propranolol Glucuronide beta-glucuronidase
   H2O + Propranolol Glucuronide => D-glucuronate + Propranolol  (cytosol)
   Genes: 585394.18.824_56.peg

124. Paroxetine Mii Glucuronide beta-glucuronidase
   H2O + Paroxetine Mii Glucuronide => D-glucuronate + H+ + Paroxetine Mii  (cytosol)
   Genes: 585394.18.824_56.peg

125. Paroxetine Mi Glucuronide beta-glucuronidase
   H2O + Paroxetine Mi Glucuronide => D-glucuronate + H+ + Paroxetine Mi  (cytosol)
   Genes: 585394.18.824_56.peg

126. pitavastatin-glucuronide beta-glucuronidase
   2 H2O + pitavastatin-glucuronide => 2 D-glucuronate + 2 H+ + pitavastatin  (cytosol)
   Genes: 585394.18.824_56.peg

127. pravastatin glucuronide beta-glucuronidase
   H2O + pravastatin glucuronide => D-glucuronate + pravastatin  (cytosol)
   Genes: 585394.18.824_56.peg

128. Lactam N-Glucuronide Of R406 beta-glucuronidase
   H2O + Lactam N-Glucuronide Of R406 => D-glucuronate + H+ + R406  (cytosol)
   Genes: 585394.18.824_56.peg

129. Glucuronide R529 beta-glucuronidase
   H2O + Glucuronide R529 => D-glucuronate + H+ + R529  (cytosol)
   Genes: 585394.18.824_56.peg

130. Regorafenib-glucuronide beta-glucuronidase
   H2O + regorafenib-N-ß-glucuronide => D-glucuronate + H+ + Regorafenib  (cytosol)
   Genes: 585394.18.824_56.peg

131. Repaglinide Acyl-Beta-D-Glucuronide beta-glucuronidase
   H2O + Repaglinide Acyl-Beta-D-Glucuronide => D-glucuronate + H+ + Repaglinide  (cytosol)
   Genes: 585394.18.824_56.peg

132. SKF 104557 Carbamyl Glucuronide beta-glucuronidase
   H2O + SKF 104557 Carbamyl Glucuronide => CO2 + D-glucuronate + H+ + SKF 104557 (N-Despropyl Ropinirole)  (cytosol)
   Genes: 585394.18.824_56.peg

133. SKF 96990 Glucuronide beta-glucuronidase
   H2O + SKF 96990 Glucuronide => D-glucuronate + SKF 96990  (cytosol)
   Genes: 585394.18.824_56.peg

134. SKF 89124 Glucuronide beta-glucuronidase
   H2O + SKF 89124 Glucuronide => D-glucuronate + Hydroxy Ropinirole  (cytosol)
   Genes: 585394.18.824_56.peg

135. rosuvastatin-glucuronide beta-glucuronidase
   2 H2O + rosuvastatin-glucuronide => 2 D-glucuronate + 2 H+ + rosuvastatin  (cytosol)
   Genes: 585394.18.824_56.peg

136. R-6-Hydroxywarfarin Glucuronate beta-glucuronidase
   R-6-Hydroxywarfarin Glucuronate + H2O => R-6-Hydroxywarfarin + D-glucuronate + 2 H+  (cytosol)
   Genes: 585394.18.824_56.peg

137. R-7-Hydroxy Warfarin Glucuronate beta-glucuronidase
   R-7-Hydroxy Warfarin Glucuronate + H2O => R-7-Hydroxywarfarin + D-glucuronate + 2 H+  (cytosol)
   Genes: 585394.18.824_56.peg

138. R-8-Hydroxywarfarin Glucuronate beta-glucuronidase
   R-8-Hydroxywarfarin Glucuronate + H2O => R-8-Hydroxywarfarin + D-glucuronate + 2 H+  (cytosol)
   Genes: 585394.18.824_56.peg

139. SCH 488128 beta-glucuronidase
   H2O + SCH 488128 => Ezetimibe + D-glucuronate  (cytosol)
   Genes: 585394.18.824_56.peg

140. SCH 57871 Glucuronide beta-glucuronidase
   H2O + SCH 57871 Glucuronide => D-glucuronate + SCH 57871  (cytosol)
   Genes: 585394.18.824_56.peg

141. Nw 1689 Acyl Glucuronide beta-glucuronidase
   H2O + Nw 1689 Acyl Glucuronide => D-glucuronate + H+ + Nw 1689 (N-Dealkylated Safinamide)  (cytosol)
   Genes: 585394.18.824_56.peg

142. Sulfathiazole Glucuronide beta-glucuronidase
   H2O + Sulfathiazole Glucuronide => D-glucuronate + Sulfathiazole  (cytosol)
   Genes: 585394.18.824_56.peg

143. simvastatin-acyl-glucuronide beta-glucuronidase
   H2O + simvastatin-acyl-glucuronide => D-glucuronate + H+ + simvastatin dihydroxy acid form  (cytosol)
   Genes: 585394.18.824_56.peg

144. 2-Sulfamoylacetylphenol Glucuronide beta-glucuronidase
   H2O + 2-Sulfamoylacetylphenol Glucuronide => D-glucuronate + H+ + 2-Sulfamoylacetylphenol  (cytosol)
   Genes: 585394.18.824_56.peg

145. SN38 glucuronide beta-glucuronidase
   H2O + SN38 glucuronide => D-glucuronate + H+ + SN-38  (cytosol)
   Genes: 585394.18.824_56.peg

146. Sulfinpyrazone Glucuronide beta-glucuronidase
   H2O + Sulfinpyrazone Glucuronide => D-glucuronate + Sulfinpyrazone  (cytosol)
   Genes: 585394.18.824_56.peg

147. Sulfinpyrazone Sulfone Glucuronide beta-glucuronidase
   H2O + Sulfinpyrazone Sulfone Glucuronide => D-glucuronate + Sulfinpyrazone Sulfone  (cytosol)
   Genes: 585394.18.824_56.peg

148. Sitagliptin M3 (Ether Glucuronide Conjugate Of A Hydroxylated Derivative) beta-glucuronidase
   H2O + Sitagliptin M3 (Ether Glucuronide Conjugate Of A Hydroxylated Derivative) => D-glucuronate + Sitagliptin  (cytosol)
   Genes: 585394.18.824_56.peg

149. Sitagliptin M4 (N-Carbomyl Glucuronide Conjugate) beta-glucuronidase
   H2O + H+ + Sitagliptin M4 (N-Carbomyl Glucuronide Conjugate) => CO2 + D-glucuronate + Sitagliptin  (cytosol)
   Genes: 585394.18.824_56.peg

150. S-4-Hydroxywarfarin Glucuronate beta-glucuronidase
   S-4-Hydroxywarfarin Glucuronate + H2O => S-4-Hydroxywarfarin + D-glucuronate + 2 H+  (cytosol)
   Genes: 585394.18.824_56.peg

151. S-6-Hydroxywarfarin Glucuronate beta-glucuronidase
   S-6-Hydroxywarfarin Glucuronate + H2O => S-6-Hydroxywarfarin + D-glucuronate + 2 H+  (cytosol)
   Genes: 585394.18.824_56.peg

152. N-(2-Methyl-3-Chlorophenyl)-Anthranilic Acid beta-glucuronidase
   H2O + N-(2-Methyl-3-Chlorophenyl)-Anthranilic Acid => D-glucuronate + H+ + Tolfenamic Acid  (cytosol)
   Genes: 585394.18.824_56.peg

153. Troglitazone Glucuronide beta-glucuronidase
   H2O + Troglitazone Glucuronide => D-glucuronate + Troglitazone  (cytosol)
   Genes: 585394.18.824_56.peg

154. N-(2-Hydroxymethyl-3-Chlorophenyl)-Anthranilic Acid beta-glucuronidase
   H2O + N-(2-Hydroxymethyl-3-Chlorophenyl)-Anthranilic Acid => D-glucuronate + H+ + Tolfenamic Acid 2  (cytosol)
   Genes: 585394.18.824_56.peg

155. N-(2-Hydroxymethyl-3-Chloro-4-Hydroxyphenyl)-Anthranilic Acid beta-glucuronidase
   H2O + N-(2-Hydroxymethyl-3-Chloro-4-Hydroxyphenyl)-Anthranilic Acid => D-glucuronate + H+ + Tolfenamic Acid 2A  (cytosol)
   Genes: 585394.18.824_56.peg

156. N-(2-Formyl-3-Chlorophenyl) Anthranilic Acid beta-glucuronidase
   H2O + N-(2-Formyl-3-Chlorophenyl) Anthranilic Acid => D-glucuronate + H+ + Tolfenamic Acid 3  (cytosol)
   Genes: 585394.18.824_56.peg

157. Tolfenamic Acid M4A beta-glucuronidase
   H2O + Tolfenamic Acid M4A => D-glucuronate + H+ + Tolfenamic Acid 1A  (cytosol)
   Genes: 585394.18.824_56.peg

158. N-(2-Methyl-3- Chloro-4-Hydroxyphenyl)-Anthranilic Acid beta-glucuronidase
   H2O + N-(2-Methyl-3- Chloro-4-Hydroxyphenyl)-Anthranilic Acid => D-glucuronate + H+ + Tolfenamic Acid 1A  (cytosol)
   Genes: 585394.18.824_56.peg

159. Tolfenamic Acid M5A beta-glucuronidase
   H2O + Tolfenamic Acid M5A => D-glucuronate + Tolfenamic Acid 1B  (cytosol)
   Genes: 585394.18.824_56.peg

160. Tolfenamic Acid M5B beta-glucuronidase
   H2O + Tolfenamic Acid M5B => D-glucuronate + N-(2-Methyl-3-Chloro-5-Hydroxyphenyl)-Anthranilic Acid  (cytosol)
   Genes: 585394.18.824_56.peg

161. N-(2-Methyl-3-Chloro-5-Hydroxyphenyl)-Anthranilic Acid beta-glucuronidase
   H2O + N-(2-Methyl-3-Chloro-5-Hydroxyphenyl)-Anthranilic Acid => D-glucuronate + H+ + Tolfenamic Acid 1B  (cytosol)
   Genes: 585394.18.824_56.peg

162. N-(2-Carboxy-3-Chlorophenyl)-Anthranilic Acid beta-glucuronidase
   H2O + N-(2-Carboxy-3-Chlorophenyl)-Anthranilic Acid => D-glucuronate + H+ + Tolfenamic Acid 4  (cytosol)
   Genes: 585394.18.824_56.peg

163. N-(2-Methyl-3-Chloro-4-Metoxyphenyl)-Anthranilic Acid beta-glucuronidase
   H2O + N-(2-Methyl-3-Chloro-4-Metoxyphenyl)-Anthranilic Acid => D-glucuronate + H+ + Tolfenamic Acid 1X  (cytosol)
   Genes: 585394.18.824_56.peg

164. Telmisartan Glucuronide beta-glucuronidase
   H2O + Telmisartan Glucuronide => D-glucuronate + H+ + Telmisartan  (cytosol)
   Genes: 585394.18.824_56.peg

165. Tolcapone N-Acetyl Amino Glucuronide beta-glucuronidase
   H2O + Tolcapone N-Acetyl Amino Glucuronide => D-glucuronate + Tolcapone N-Acetyl Amino Metabolite  (cytosol)
   Genes: 585394.18.824_56.peg

166. Tolcapone Amine Glucuronide beta-glucuronidase
   H2O + Tolcapone Amine Glucuronide => D-glucuronate + Tolcapone Amine Derivative  (cytosol)
   Genes: 585394.18.824_56.peg

167. Tolcapone 3-Beta-D-Glucuronide beta-glucuronidase
   H2O + Tolcapone 3-Beta-D-Glucuronide => D-glucuronate + Tolcapone  (cytosol)
   Genes: 585394.18.824_56.peg

168. Tempol 1-O-Glucuronide And 4-O-Glucoside beta-glucuronidase
   H2O + Tempol 1-O-Glucuronide And 4-O-Glucoside => D-glucuronate + H+ + Tempol 4-O-Glucoside  (cytosol)
   Genes: 585394.18.824_56.peg

169. Tempol 4-O-Glucuronide beta-glucuronidase
   H2O + Tempol 4-O-Glucuronide => D-glucuronate + H+ + Tempol Hydroxylamine  (cytosol)
   Genes: 585394.18.824_56.peg

170. thiomethyl-sulphoxide-acetaminophen-glucuronide beta-glucuronidase
   H2O + thiomethyl-sulphoxide-acetaminophen-glucuronide => D-glucuronate + thiomethyl-sulphoxide-conjugate-acetaminophen  (cytosol)
   Genes: 585394.18.824_56.peg

171. Eltrombopag M3 (Glucuronide Conjugate) beta-glucuronidase
   2 S-Adenosyl-L-homocysteine + Eltrombopag M3 (Glucuronide Conjugate) + 4 H+ + 2 NADH => 2 S-Adenosyl-L-methionine + D-glucuronate + 2 NAD+ + Sb-611855 (Intermediate Of M3)  (cytosol)
   Genes: 585394.18.824_56.peg

172. glucuronide-conjugate of 3-methoxy-acetaminophen beta-glucuronidase
   S-Adenosyl-L-methionine + glucuronide-conjugate of 3-methoxy-acetaminophen + H2O => 3-methoxy-acetaminophen + S-Adenosyl-L-homocysteine + D-glucuronate + H+  (cytosol)
   Genes: 585394.18.824_56.peg

Subsystem: Drug metabolism